One subsystem of cobraModels (diCenzo-GC/S_meliloti_pSymA_swapping), a genome-scale metabolic model of an organism or community that the file does not name: 3 reactions and 1 gene.
The model file names no subsystems; reactions are grouped by the subsystem or pathway that their identifiers have in BiGG, VMH, KEGG or MetaCyc, so a group may be only a fragment of its pathway.

1. Geranylgeranyl-diphosphate:geranylgeranyl-diphosphate, EC 2.5.1.32, 2.5.1.99
   2 Geranylgeranyl diphosphate -> PPi + Prephytoene diphosphate  (cytosol)
   Genes: smc02055 or (smc02055)

2. prephytoene diphosphate:geranylgeranyl-diphosphate, EC 2.5.1.32
   Prephytoene diphosphate -> PPi + 15-cis-Phytoene  (cytosol)
   Genes: smc02055 or (smc02055)

3. prephytoene diphosphate:geranylgeranyl-diphosphate, EC 2.5.1.32
   Prephytoene diphosphate -> PPi + Phytoene  (cytosol)
   Genes: smc02055 or (smc02055)

Subsystem: Carotenoid biosynthesis